One subsystem of matlab_r5 (LabFisUFV/lista-GEM), a genome-scale metabolic model of Rhodotorula toruloides: 41 reactions and 38 genes.

- 4-(phosphonooxy)-L-threonine + H2O → 4-hydroxy-L-threonine + phosphate in the cytoplasm. 4-hydroxy-L-threonine synthase (EC 4.2.3.1), encoded by RHTO_03928. Included by getModelFromHomology
- ATP + L-aspartate → 4-phospho-L-aspartate + ADP in the cytoplasm. aspartate kinase (EC 2.7.2.4), encoded by RHTO_08097. Included by getModelFromHomology
- 4-phospho-L-aspartate + H+ + NADPH → L-aspartate 4-semialdehyde + NADP(+) + phosphate in the cytoplasm. aspartate-semialdehyde dehydrogenase (EC 1.2.1.11), encoded by RHTO_06811. Included by getModelFromHomology
- H+ + L-aspartate 4-semialdehyde + NADH → L-homoserine + NAD in the cytoplasm. homoserine dehydrogenase (NADH) (EC 1.1.1.3), encoded by RHTO_05802. Included by getModelFromHomology
- ATP + L-homoserine → ADP + H+ + O-phospho-L-homoserine in the cytoplasm. homoserine kinase (EC 2.7.1.39), encoded by RHTO_02013. Included by getModelFromHomology
- H2O + O-phospho-L-homoserine → L-threonine + phosphate in the cytoplasm. threonine synthase (EC 4.2.3.1), encoded by RHTO_03928. Included by getModelFromHomology
- L-threonine → 2-oxobutanoate + ammonium in the cytoplasm. L-threonine deaminase (EC 4.3.1.17, 4.3.1.19), encoded by RHTO_04169. Included by getModelFromHomology
- L-threonine → acetaldehyde + L-glycine in the cytoplasm. threonine aldolase (EC 4.1.2.48), encoded by RHTO_04175 or RHTO_05159. Included by getModelFromHomology
- L-serine + THF ⇌ 5,10-methylenetetrahydrofolate + H2O + L-glycine in the cytoplasm. glycine hydroxymethyltransferase (EC 2.1.2.1), encoded by RHTO_04131. Included by getModelFromHomology
- glyoxylate + L-serine ⇌ hydroxypyruvate + L-glycine in the cytoplasm. L-Serine:glyoxylate aminotransferase (EC 2.6.1.45), encoded by RHTO_05191. Included by getModelFromHomology
- L-serine + pyruvate ⇌ hydroxypyruvate + L-alanine in the cytoplasm. L-Serine:pyruvate aminotransferase (EC 2.6.1.51), encoded by RHTO_05191. Included by getModelFromHomology
- glyoxylate + L-alanine → L-glycine + pyruvate in the cytoplasm. alanine glyoxylate aminotransferase (EC 2.6.1.44), encoded by RHTO_05191. Included by getModelFromHomology
- H+ + L-aspartate 4-semialdehyde + NADPH → L-homoserine + NADP(+) in the cytoplasm. homoserine dehydrogenase (NADP) (EC 1.1.1.3), encoded by RHTO_05802. Included by getModelFromHomology
- L-allothreonine + NADP(+) ⇌ H+ + L-2-amino-3-oxobutanoate + NADPH in the cytoplasm. L-allo-threonine dehydrogenase (EC 1.1.1.381), encoded by RHTO_06919. Included by getModelFromHomology
- L-serine + NADP(+) → H+ + L-alpha-formylglycine + NADPH in the cytoplasm. L-serine dehydrogenase (EC 1.1.1.381), encoded by RHTO_06919. Included by getModelFromHomology
- 1,3-bisphospho-D-glycerate ⇌ 2,3-bisphospho-D-glyceric acid + H+ in the cytoplasm. diphosphoglyceromutase (EC 5.4.2.11), encoded by RHTO_07773. Included by getModelFromHomology
- L-serine + THF ⇌ 5,10-methylenetetrahydrofolate + H2O + L-glycine in the mitochondrion. glycine hydroxymethyltransferase (EC 2.1.2.1), encoded by RHTO_04131. Included by getModelFromHomology
- H+ + L-glycine + succinyl-CoA → 5-aminolevulinate + CO2 + CoA in the mitochondrion. 5-aminolevulinate synthase (EC 2.3.1.37), encoded by RHTO_02047. Included by getModelFromHomology
- L-glycine + NAD + THF → 5,10-methylenetetrahydrofolate + ammonium + CO2 + NADH in the mitochondrion. glycine cleavage system (EC 1.4.4.2, 1.8.1.4, 2.1.2.10), encoded by RHTO_02808 and RHTO_01709 and RHTO_07893 and RHTO_06925. Included by getModelFromHomology
- H+ + L-glycine + lipoamide → CO2 + S(8)-aminomethyldihydrolipoamide in the mitochondrion. glycine-cleavage complex (lipoamide) (EC 1.4.4.2, 1.8.1.4, 2.1.2.10), encoded by RHTO_02808 and RHTO_01709 and RHTO_07893 and RHTO_06925. Included by getModelFromHomology
- S(8)-aminomethyldihydrolipoamide + THF → 5,10-methylenetetrahydrofolate + ammonium + dihydrolipoamide in the mitochondrion. glycine-cleavage system (lipoamide) (EC 1.4.4.2, 1.8.1.4, 2.1.2.10), encoded by RHTO_02808 and RHTO_01709 and RHTO_07893 and RHTO_06925. Included by getModelFromHomology
- dihydrolipoamide + NAD → H+ + lipoamide + NADH in the mitochondrion. glycine-cleavage complex (lipoamide) (EC 1.2.4.2, 1.4.4.2, 1.8.1.4, 2.1.2.10, 2.3.1.61), encoded by (RHTO_02312 and RHTO_07893 and RHTO_04225) or (RHTO_02312 and RHTO_07893 and RHTO_07860) or (RHTO_02808 and RHTO_01709 and RHTO_07893 and RHTO_06925) or RHTO_07860. Included by getModelFromHomology
- 2-oxoglutarate + H+ + lipoamide → CO2 + S(8)-succinyldihydrolipoamide in the mitochondrion. oxoglutarate dehydrogenase (lipoamide) (EC 1.2.4.2, 1.8.1.4, 2.3.1.61), encoded by RHTO_02312 and RHTO_07893 and RHTO_07860. Included by getModelFromHomology
- CoA + S(8)-succinyldihydrolipoamide → dihydrolipoamide + succinyl-CoA in the mitochondrion. oxoglutarate dehydrogenase (dihydrolipoamide S-succinyltransferase) (EC 1.2.4.2, 1.8.1.4, 2.3.1.61), encoded by RHTO_02312 and RHTO_07893 and RHTO_07860. Included by getModelFromHomology
- H+ + L-glycine + lipoylprotein → CO2 + S(8)-aminomethyldihydrolipoylprotein in the mitochondrion. glycine-cleavage complex (lipoylprotein) (EC 1.4.4.2, 1.8.1.4, 2.1.2.10), encoded by RHTO_02808 and RHTO_01709 and RHTO_07893 and RHTO_06925. Included by getModelFromHomology
- S(8)-aminomethyldihydrolipoylprotein + THF → 5,10-methylenetetrahydrofolate + ammonium + dihydrolipoylprotein in the mitochondrion. glycine-cleavage complex (lipoylprotein) (EC 1.4.4.2, 1.8.1.4, 2.1.2.10), encoded by RHTO_02808 and RHTO_01709 and RHTO_07893 and RHTO_06925. Included by getModelFromHomology
- dihydrolipoylprotein + NAD → H+ + lipoylprotein + NADH in the mitochondrion. glycine-cleavage complex (lipoylprotein) (EC 1.4.4.2, 1.8.1.4, 2.1.2.10), encoded by RHTO_02808 and RHTO_01709 and RHTO_07893 and RHTO_06925. Included by getModelFromHomology
- L-allothreonine → acetaldehyde + L-glycine in the cytoplasm. L-allo-threonine aldolase (EC 4.1.2.48), encoded by RHTO_04175 or RHTO_05159. Included by getModelFromHomology
- L-threonine → 2-oxobutanoate + ammonium in the mitochondrion. L-threonine deaminase (EC 4.3.1.19), encoded by RHTO_06004. Included by getModelFromHomology
- 3-phosphonato-D-glycerate(3-) + NAD → 3-phospho-hydroxypyruvate + H+ + NADH in the cytoplasm. phosphoglycerate dehydrogenase (EC 1.1.1.399, 1.1.1.95), encoded by RHTO_00279 or RHTO_07093. Included by getModelFromHomology
- 3-phospho-hydroxypyruvate + L-glutamate → 2-oxoglutarate + 3-phospho-serine in the cytoplasm. phosphoserine transaminase (EC 2.6.1.52), encoded by RHTO_03027. Included by getModelFromHomology
- 3-phospho-serine + H2O → L-serine + phosphate in the cytoplasm. phosphoserine phosphatase (L-serine) (EC 3.1.3.3), encoded by RHTO_03868. Identified from homology, manual curation
- L-homocysteine + L-serine → H2O + L-cystathionine in the cytoplasm. cystathionine beta-synthase (EC 4.2.1.22), encoded by RHTO_00024. Included by getModelFromHomology
- H2O + L-cystathionine → 2-oxobutanoate + ammonium + L-cysteine in the cytoplasm. cystathionine g-lyase (EC 4.4.1.1), encoded by RHTO_01498 or RHTO_02122. Included by getModelFromHomology
- L-cysteine + O-succinyl-L-homoserine ⇌ H+ + L-cystathionine + succinate in the cytoplasm. O-succinylhomoserine lyase (L-cysteine) (EC 4.4.1.1), encoded by RHTO_00815 or RHTO_01498 or RHTO_02122. Included by getModelFromHomology
- L-serine → ammonium + pyruvate in the cytoplasm. L-serine deaminase (EC 4.3.1.17, 4.3.1.19), encoded by RHTO_04169. Included by getModelFromHomology
- 1-C-(indol-3-yl)glycerol 3-phosphate + L-serine → glyceraldehyde 3-phosphate + H2O + L-tryptophan in the cytoplasm. tryptophan synthase (indoleglycerol phosphate) (EC 4.2.1.20), encoded by RHTO_04213 or RHTO_04214. Included by getModelFromHomology
- 3-phosphonato-D-glycerate(3-) ⇌ 2-phospho-D-glyceric acid in the cytoplasm. phosphoglycerate mutase (EC 5.4.2.11), encoded by RHTO_04793 or RHTO_07535 or RHTO_07773. Included by getModelFromHomology
- CoA + NAD + pyruvate → acetyl-CoA + CO2 + NADH in the mitochondrion. pyruvate dehydrogenase (EC 1.2.4.1, 1.8.1.4, 2.3.1.12), encoded by RHTO_07250 and RHTO_01852 and RHTO_07893 and RHTO_01754 and RHTO_03543. Included by getModelFromHomology
- 5,10-methenyl-THF + H2O → 5-formyltetrahydrofolic acid + H+ in the mitochondrion. tetrahydrofolate aminomethyltransferase (EC 1.4.4.2, 1.8.1.4, 2.1.2.10), encoded by RHTO_02808 and RHTO_01709 and RHTO_07893 and RHTO_06925. Included by getModelFromHomology
- sedoheptulose 1,7-bisphosphate → phosphate + sedoheptulose 7-phosphate in the cytoplasm. sedoheptulose bisphosphatase (EC 3.1.3.37), encoded by RHTO_05036. Included by getModelFromHomology

Genes: RHTO_03928, RHTO_02047, RHTO_05191, RHTO_08097, RHTO_06811, RHTO_00024, RHTO_01498, RHTO_02122, RHTO_07773, RHTO_02808, RHTO_01709, RHTO_07893, RHTO_06925, RHTO_04131, RHTO_02312, RHTO_04225, RHTO_07860, RHTO_05802, RHTO_02013, RHTO_04175, RHTO_05159, RHTO_06919, RHTO_04169, RHTO_06004, RHTO_00815, RHTO_00279, RHTO_07093, RHTO_04793, RHTO_07535, RHTO_03868, RHTO_03027, RHTO_07250, RHTO_01852, RHTO_01754, RHTO_03543, RHTO_04213, RHTO_04214, RHTO_05036

Subsystem: Glycine, serine and threonine metabolism